n-Phenylalkanoic acid degradation in Bacillus subtilis subsp. subtilis str. 168
Subsystem of Bacillus subtilis subsp. subtilis str. 168 SEED model (ModelSEED/ProjectNotebooks), a genome-scale metabolic model of Bacillus subtilis subsp. subtilis str. 168. It holds 8 reactions and 9 genes.

- Acetyl-CoA + Hexanoyl-CoA ⇌ CoA + 3-Oxooctanoyl-CoA in the cytosol. Hexanoyl-CoA:acetyl-CoA C-acyltransferase (EC 2.3.1.16), encoded by (peg.1035) or (peg.2421) or (peg.3288).
- Acetyl-CoA + Lauroyl-CoA ⇌ CoA + 3-Oxotetradecanoyl-CoA in the cytosol. Lauroyl-CoA:acetyl-CoA C-acyltransferase (EC 2.3.1.16), encoded by (peg.1035) or (peg.2421) or (peg.3288).
- ATP + CoA + H+ + Palmitate → PPi + AMP + Palmitoyl-CoA in the cytosol. Palmitate:CoA ligase (AMP-forming) (EC 6.2.1.3), encoded by (peg.1027) or (peg.1036) or (peg.1720) or (peg.1829) or (peg.2859) or (peg.417).
- Acetyl-CoA + Myristoyl-CoA ⇌ CoA + 3-Oxopalmitoyl-CoA in the cytosol. myristoyl-CoA:acetylCoA C-myristoyltransferase (EC 2.3.1.16), encoded by (peg.1035) or (peg.2421) or (peg.3288).
- Acetyl-CoA + Butyryl-CoA ⇌ CoA + 3-Oxohexanoyl-CoA in the cytosol. Acetyl-CoA:acetyl-CoA C-acetyltransferase (EC 2.3.1.9), encoded by (peg.1035) or (peg.2421) or (peg.3288).
- Acetyl-CoA + Decanoyl-CoA ⇌ CoA + 3-Oxododecanoyl-CoA in the cytosol. Decanoyl-CoA:acetyl-CoA C-acyltransferase (EC 2.3.1.16), encoded by (peg.1035) or (peg.2421) or (peg.3288).
- 2 Acetyl-CoA ⇌ CoA + Acetoacetyl-CoA in the cytosol. Acetyl-CoA:acetyl-CoA C-acetyltransferase (EC 2.3.1.9), encoded by (peg.1035) or (peg.2421) or (peg.3288).
- Acetyl-CoA + Octanoyl-CoA ⇌ CoA + 3-Oxodecanoyl-CoA in the cytosol. Octanoyl-CoA:acetyl-CoA C-acyltransferase (EC 2.3.1.16), encoded by (peg.1035) or (peg.2421) or (peg.3288).